Pentose and glucuronate interconversions in Natronomonas moolapensis (strain DSM 18674 / JCM 14361 / 8.8.11)
Subsystem of Path2Models BMID000000142162, a genome-scale metabolic model of Natronomonas moolapensis (strain DSM 18674 / JCM 14361 / 8.8.11). It holds 1 reaction and 1 gene.
The model assigns no subsystems; reactions are grouped by the KEGG pathway of their KEGG reaction, so a group may be only a fragment of its pathway. Arrows are two-way because the pipeline did not curate directions.

- H2O + UDP-D-glucose(2-) + 2 NAD(+) <-> 3 H(+) + 2 NADH(2-) + UDP-alpha-D-glucuronate(3-) in the intracellular. UDP-glucose:NAD+ 6-oxidoreductase (EC 1.1.1.22), encoded by aglM.